# Arginine biosynthesis - Yersinia pestis A1122
KEGG pathway ypt00220
Organism: Yersinia pestis A1122 (Prokaryotes > Bacteria > Enterobacteria > Yersinia)
Genes are placed on KEGG's reference pathway by orthology. The organism may not use every step.
Class: Metabolism > Amino acid metabolism

[Ornithine biosynthesis, glutamate => ornithine (module M00028, complete in this genome)]
1) L-Glutamate => N-Acetyl-L-glutamate. Acetyl-CoA + L-Glutamate <=> CoA + N-Acetyl-L-glutamate (R00259, EC 2.3.1.1). Catalysed by amino-acid N-acetyltransferase: A1122_20910.
2) N-Acetyl-L-glutamate => N-Acetyl-L-glutamate 5-phosphate. ATP + N-Acetyl-L-glutamate <=> ADP + N-Acetyl-L-glutamate 5-phosphate (R02649, EC 2.7.2.8). Catalysed by acetylglutamate kinase: A1122_06185.
3) N-Acetyl-L-glutamate 5-phosphate => N-Acetyl-L-glutamate 5-semialdehyde. N-Acetyl-L-glutamate 5-semialdehyde + Orthophosphate + NADP+ <=> N-Acetyl-L-glutamate 5-phosphate + NADPH + H+ (R03443, EC 1.2.1.38). Catalysed by N-acetyl-gamma-glutamyl-phosphate reductase: argC (A1122_06180).
4) N-Acetyl-L-glutamate 5-semialdehyde => N-Acetylornithine. N-Acetylornithine + 2-Oxoglutarate <=> N-Acetyl-L-glutamate 5-semialdehyde + L-Glutamate (R02283, EC 2.6.1.11). Catalysed by acetylornithine/N-succinyldiaminopimelate aminotransferase: argD (A1122_04285).
5) N-Acetylornithine => L-Ornithine. N-Acetylornithine + H2O <=> Acetate + L-Ornithine (R00669, EC 3.5.1.16). Catalysed by acetylornithine deacetylase: A1122_06175.

[Arginine biosynthesis, ornithine => arginine (module M00844, complete in this genome)]
1) Carbamoyl phosphate + L-Ornithine => L-Citrulline. Carbamoyl phosphate + L-Ornithine <=> Orthophosphate + L-Citrulline (R01398, EC 2.1.3.3). Catalysed by ornithine carbamoyltransferase: A1122_08675.
2) L-Citrulline + L-Aspartate => N-(L-Arginino)succinate. ATP + L-Citrulline + L-Aspartate <=> AMP + Diphosphate + N-(L-Arginino)succinate (R01954, EC 6.3.4.5). Catalysed by argininosuccinate synthase: A1122_18045.
3) N-(L-Arginino)succinate => L-Arginine + Fumarate. N-(L-Arginino)succinate <=> Fumarate + L-Arginine (R01086, EC 4.3.2.1). Catalysed by argininosuccinate lyase: A1122_06190.

[Further reactions]
  N-Acetyl-L-citrulline => L-Citrulline. N-Acetyl-L-citrulline + H2O <=> Acetate + L-Citrulline (R09107, EC 3.5.1.16). Catalysed by acetylornithine deacetylase: A1122_06175.
  Ammonia => L-Glutamine. ATP + L-Glutamate + Ammonia <=> ADP + Orthophosphate + L-Glutamine (R00253, EC 6.3.1.2). Catalysed by glutamine synthetase: glnA (A1122_05030).
  L-Glutamate <=> Ammonia. L-Glutamate + NADP+ + H2O <=> 2-Oxoglutarate + Ammonia + NADPH + H+ (R00248, EC 1.4.1.4). Catalysed by glutamate dehydrogenase (NADP+): A1122_05960.
  L-Glutamine => Ammonia. L-Glutamine + H2O <=> L-Glutamate + Ammonia (R00256, EC 3.5.1.2). Catalysed by glutaminase: A1122_00255.
  Urea => Ammonia + HCO3-. Urea + 2 H2O <=> HCO3- + 2 Ammonia (R13420, EC 3.5.1.5). Catalysed by urease subunit alpha: ureC (A1122_12755); urease subunit beta: ureB (A1122_12760); urease subunit gamma: ureA (A1122_12765).
  2-Oxoglutarate => L-Glutamate. L-Alanine + 2-Oxoglutarate <=> Pyruvate + L-Glutamate (R00258, EC 2.6.1.2). Catalysed by alanine-synthesizing transaminase: A1122_13325.
  2-Oxoglutarate => L-Glutamate. L-Aspartate + 2-Oxoglutarate <=> Oxaloacetate + L-Glutamate (R00355, EC 2.6.1.1). Catalysed by aspartate aminotransferase: A1122_19200.

[Modules complete in this genome]
  Ornithine biosynthesis, glutamate => ornithine (M00028)
  Arginine biosynthesis, ornithine => arginine (M00844)
